One subsystem of XR_BF (itsamit/BovineGut), a genome-scale metabolic model of an organism or community that the file does not name: 30 reactions and 37 genes.
The model file names no subsystems; reactions are grouped by the subsystem or pathway that their identifiers have in BiGG, VMH, KEGG or MetaCyc, so a group may be only a fragment of its pathway.

1. ATP:NAD+ 2'-phosphotransferase, EC 2.7.1.23
   ATP + NAD ⇌ NADP + ADP + H+  (c0bf)
   Genes: fig|6666666.1032887.peg.3366

2. 2,6-dihydroxypseudooxynicotinehydrolase, EC 3.7.1.-, 3.7.1.19
   2,6-Dihydroxypseudooxynicotine + H2O ⇌ 2,6-Dihydroxypyridine + 4-Methylaminobutyrate + H+  (c0bf)
   Genes: fig|6666666.1032887.peg.2174

3. L aspartate oxygen oxidoreductase, EC 1.4.3.16
   L-Aspartate + O2 → H+ + Iminoaspartate + H2O2  (c0bf)
   Genes: fig|6666666.1032887.peg.3538

4. glycerone phosphate iminosuccinate alkyltransferase cyclizing, EC 2.5.1.72
   Glycerone-phosphate + Iminoaspartate → Quinolinate + 2 H2O + Phosphate  (c0bf)
   Genes: fig|6666666.1032887.peg.3537

5. Nicotinate nucleotide pyrophosphate phosphoribosyltransferase carboxylating, EC 2.4.2.19
   H+ + PRPP + Quinolinate → CO2 + PPi + Nicotinate ribonucleotide  (c0bf)
   Genes: fig|6666666.1032887.peg.3539 or fig|6666666.1032887.peg.1774

6. Nicotinate D-ribonucleotide phosphohydrolase, EC 3.1.3.5
   Nicotinate ribonucleotide + H2O → Nicotinate D-ribonucleoside + Phosphate  (c0bf)
   Genes: fig|6666666.1032887.peg.3433 or fig|6666666.1032887.peg.3974

7. Nicotinate D-ribonucleoside:orthophosphate ribosyltransferase, EC 2.4.2.1
   Phosphate + Nicotinate D-ribonucleoside ⇌ H+ + Niacin + Ribose 1-phosphate  (c0bf)
   Genes: fig|6666666.1032887.peg.1067 or fig|6666666.1032887.peg.4025

8. Nicotinate D ribonucleotide diphosphate phosphoribosyltransferase, EC 2.4.2.11
   PPi + Nicotinate ribonucleotide ⇌ PRPP + Niacin  (c0bf)
   Genes: fig|6666666.1032887.peg.435

9. N-Ribosylnicotinamide:orthophosphate ribosyltransferase, EC 2.4.2.1
   Phosphate + N-Ribosylnicotinamide ⇌ H+ + Nicotinamide + Ribose 1-phosphate  (c0bf)
   Genes: fig|6666666.1032887.peg.1067 or fig|6666666.1032887.peg.4025

10. Nicotinamide amidohydrolase, EC 3.5.1.19, 3.5.1.4
   Nicotinamide + H2O → Niacin + NH3  (c0bf)
   Genes: fig|6666666.1032887.peg.434

11. ATP:nicotinamide-nucleotide adenylyltransferase, EC 2.7.7.1, 2.7.7.18
   ATP + Nicotinate ribonucleotide ⇌ PPi + Deamido-NAD  (c0bf)
   Genes: fig|6666666.1032887.peg.2305 or fig|6666666.1032887.peg.2305

12. Deamido-NAD+:L-glutamine amido-ligase (AMP-forming), EC 6.3.5.1
   Deamido-NAD + H2O + ATP + L-Glutamine → NAD + PPi + AMP + L-Glutamate + 2 H+  (c0bf)
   Genes: fig|6666666.1032887.peg.792

13. deamido NAD plus ammonia ligase AMP forming, EC 6.3.1.5, 6.3.5.1
   ATP + NH3 + Deamido-NAD → NAD + PPi + AMP + 2 H+  (c0bf)
   Genes: fig|6666666.1032887.peg.792 or fig|6666666.1032887.peg.436

14. ATP:NAD+ 2'-phosphotransferase, EC 2.7.1.23
   ATP + NAD ⇌ NADP + ADP + H+  (c0pr)
   Genes: fig|6666666.670881.peg.2041

15. 2,6-dihydroxypseudooxynicotinehydrolase, EC 3.7.1.-, 3.7.1.19
   2,6-Dihydroxypseudooxynicotine + H2O ⇌ 2,6-Dihydroxypyridine + 4-Methylaminobutyrate + H+  (c0pr)
   Genes: fig|6666666.670881.peg.1149

16. L aspartate oxygen oxidoreductase, EC 1.4.3.16
   O2 + L-Aspartate → H2O2 + H+ + Iminoaspartate  (c0pr)
   Genes: fig|6666666.670881.peg.2099

17. glycerone phosphate iminosuccinate alkyltransferase cyclizing, EC 2.5.1.72
   Glycerone-phosphate + Iminoaspartate → Quinolinate + 2 H2O + Phosphate  (c0pr)
   Genes: fig|6666666.670881.peg.2648

18. Nicotinate nucleotide pyrophosphate phosphoribosyltransferase carboxylating, EC 2.4.2.19
   H+ + PRPP + Quinolinate → CO2 + PPi + Nicotinate ribonucleotide  (c0pr)
   Genes: fig|6666666.670881.peg.767 or fig|6666666.670881.peg.596

19. Nicotinate D-ribonucleotide phosphohydrolase, EC 3.1.3.5
   Nicotinate ribonucleotide + H2O ⇌ Nicotinate D-ribonucleoside + Phosphate  (c0pr)
   Genes: fig|6666666.670881.peg.2023 or fig|6666666.670881.peg.1379 or fig|6666666.670881.peg.1755 or fig|6666666.670881.peg.2024

20. Nicotinate D-ribonucleoside:orthophosphate ribosyltransferase, EC 2.4.2.1
   Phosphate + Nicotinate D-ribonucleoside ⇌ Niacin + H+ + Ribose 1-phosphate  (c0pr)
   Genes: fig|6666666.670881.peg.2109 or fig|6666666.670881.peg.718 or fig|6666666.670881.peg.310

21. N-Ribosylnicotinamide:orthophosphate ribosyltransferase, EC 2.4.2.1
   Phosphate + N-Ribosylnicotinamide ⇌ Nicotinamide + H+ + Ribose 1-phosphate  (c0pr)
   Genes: fig|6666666.670881.peg.2109 or fig|6666666.670881.peg.718 or fig|6666666.670881.peg.310

22. ATP:nicotinamide-nucleotide adenylyltransferase, EC 2.7.7.1, 2.7.7.18
   ATP + Nicotinate ribonucleotide ⇌ PPi + Deamido-NAD  (c0pr)
   Genes: fig|6666666.670881.peg.2664 or fig|6666666.670881.peg.1448 or fig|6666666.670881.peg.1865 or fig|6666666.670881.peg.440 or fig|6666666.670881.peg.2882 or fig|6666666.670881.peg.2664

23. Deamido-NAD+:L-glutamine amido-ligase (AMP-forming), EC 6.3.5.1
   Deamido-NAD + H2O + ATP + L-Glutamine → NAD + PPi + AMP + L-Glutamate + 2 H+  (c0pr)
   Genes: fig|6666666.670881.peg.843

24. deamido NAD plus ammonia ligase AMP forming, EC 6.3.1.5, 6.3.5.1
   ATP + NH3 + Deamido-NAD → NAD + PPi + AMP + 2 H+  (c0pr)
   Genes: fig|6666666.670881.peg.843

25. Nicotinamide ribonucleotide phosphohydrolase, EC 3.1.3.5
   H2O + Nicotinamide ribonucleotide → N-Ribosylnicotinamide + Phosphate  (c0bf)
   Genes: fig|6666666.1032887.peg.3433 or fig|6666666.1032887.peg.3974

26. ATP:N-ribosylnicotinamide 5'-phosphotransferase, EC 2.7.1.22
   ATP + N-Ribosylnicotinamide ⇌ ADP + H+ + Nicotinamide ribonucleotide  (c0bf)
   Genes: fig|6666666.1032887.peg.2291 or fig|6666666.1032887.peg.3353

27. ATP:nicotinamide-nucleotide adenylyltransferase, EC 2.7.7.1, 2.7.7.18
   ATP + Nicotinamide ribonucleotide ⇌ NAD + PPi  (c0bf)
   Genes: fig|6666666.1032887.peg.2291 or fig|6666666.1032887.peg.2305

28. Nicotinamide ribonucleotide phosphohydrolase, EC 3.1.3.5
   Nicotinamide ribonucleotide + H2O → N-Ribosylnicotinamide + Phosphate  (c0pr)
   Genes: fig|6666666.670881.peg.2023 or fig|6666666.670881.peg.1755 or fig|6666666.670881.peg.1379 or fig|6666666.670881.peg.2024

29. ATP:N-ribosylnicotinamide 5'-phosphotransferase, EC 2.7.1.22
   ATP + N-Ribosylnicotinamide ⇌ ADP + H+ + Nicotinamide ribonucleotide  (c0pr)
   Genes: fig|6666666.670881.peg.2735

30. ATP:nicotinamide-nucleotide adenylyltransferase, EC 2.7.7.1, 2.7.7.18
   ATP + Nicotinamide ribonucleotide ⇌ NAD + PPi  (c0pr)
   Genes: fig|6666666.670881.peg.2882 or fig|6666666.670881.peg.440 or fig|6666666.670881.peg.1448 or fig|6666666.670881.peg.1865 or fig|6666666.670881.peg.2664

Subsystem: Nicotinate and nicotinamide metabolism